One subsystem of AGORA2 Streptococcus mutans N66, a genome-scale metabolic model of Streptococcus mutans N66, version 2.01: 26 reactions and 29 genes.

reaction | equation | compartment | EC | gene rule | PMID
4-amino-4-deoxychorismate synthase | chorismate + L-glutamine -> 4-amino-4-deoxychorismate + L-glutamate | cytosol | 2.6.1.85 | 857124.3.1064_21.peg | -
5-Formyltetrahydrofolate:L-glutamate N-formiminotransferase | 5-formyltetrahydrofolate(2-) + L-glutamate <-> H+ + N-Formyl-L-glutamate + 5,6,7,8-Tetrahydrofolate | cytosol | - | fmt [WP_002263042.1] or SMU76_RS02440 | -
Dihydrofolate Reductase | 7,8-Dihydrofolate + H+ + NADPH <-> NADP+ + 5,6,7,8-Tetrahydrofolate | cytosol | 1.5.1.3 | 857124.3.30_12.peg | -
TetrahydrofolateL-glutamate gamma-ligase (ADP-forming) | ATP + L-glutamate + 5,6,7,8-Tetrahydrofolate -> ADP + H+ + phosphate + Tetrahydrofolyl-[Glu](2) | cytosol | 6.3.2.17 | 857124.3.47_11_19.peg or 857124.3.552_11_19.peg | -
Formate-Tetrahydrofolate Ligase | ATP + Formate + 5,6,7,8-Tetrahydrofolate -> 10-Formyltetrahydrofolate + ADP + phosphate | cytosol | 6.3.2.17 | SMU76_RS06505 or I6L88_RS04055 [WP_002267678.1] | -
Folylpolyglutamate Synthetase (10Fthf) | 10-Formyltetrahydrofolate + ATP + 4 L-glutamate -> 10-formyltetrahydrofolate-[Glu](5) + ADP + 3 H2O + H+ + phosphate | cytosol | 6.3.2.17 | (SMU76_RS09560 or SMU76_RS07085) and (SMU76_RS07085 or WP_002261989.1 or SMU76_RS09560) | -
Methenyltetrahydrofolate Cyclohydrolase | H2O + 5,10-Methenyltetrahydrofolate <-> 10-Formyltetrahydrofolate + H+ | cytosol | 3.5.4.9 | (SMU76_RS06505 or I6L88_RS04055 [WP_002267678.1]) or (SMU76_RS04760 and SMU76_RS04760) | -
Glutamate formiminotransferase (EC 2.1.2.5) @ Glutamate formyltransferase | 5-Formiminotetrahydrofolate + L-glutamate <-> N-Formimidoyl-L-glutamate + H+ + 5,6,7,8-Tetrahydrofolate | cytosol | 2.1.2.5 | SMU76_RS02440 or fmt [WP_002263042.1] | -
Glycine Cleavage System | Glycine + NAD+ + 5,6,7,8-Tetrahydrofolate -> CO2 + 5,10-Methylenetetrahydrofolate + NADH + Ammonium | cytosol | 2.1.2.10 | SMU76_RS05425 or WP_002263127.1 | -
methylenetetrahydrofolate reductase NADPH2 | 5-Methyltetrahydrofolate + NADP+ <-> 2 H+ + 5,10-Methylenetetrahydrofolate + NADPH | cytosol | 1.5.1.20 | SMU76_RS06920 | -
Methylenetetrahydrofolate Dehydrogenase (NADP) | 5,10-Methylenetetrahydrofolate + NADP+ <-> 5,10-Methenyltetrahydrofolate + NADPH | cytosol | 1.5.1.5 | SMU76_RS04760 and SMU76_RS04760 | -
aminomethyltransferase | 5-formyltetrahydrofolate(2-) + H+ <-> H2O + 5,10-Methenyltetrahydrofolate | cytosol | - | WP_002263127.1 or SMU76_RS05425 | -
rxn03005 | N2-Formyl-N1-(5-phospho-D-ribosyl)glycinamide + 2 H+ + 5,6,7,8-Tetrahydrofolate <-> N1-(5-Phospho-D-ribosyl)glycinamide + H2O + 5,10-Methenyltetrahydrofolate | cytosol | - | SMU76_RS05425 or WP_002263127.1 | -
dihydrofolate synthase | ATP + Dihydropteroate + L-glutamate -> ADP + 7,8-Dihydrofolate + H+ + phosphate | cytosol | 6.3.2.12 | 857124.3.47_11_19.peg or 857124.3.552_11_19.peg | -
dihydrofolate reductase | 7,8-Dihydrofolate + NADP+ <-> Folate + NADPH | cytosol | 1.5.1.3 | SMU76_RS09645 or I6L88_RS04590 [WP_002262814.1] | -
alkaline phosphatase (Dihydroneopterin) | 7,8-dihydroneopterin 3-triphosphate(4-) + 3 H2O -> Dihydroneopterin + 2 H+ + 3 phosphate | cytosol | 3.1.3.1 | WP_002261929.1 | -
dihydroneopterin aldolase | Dihydroneopterin -> 2-Amino-4-hydroxy-6-hydroxymethyl-7,8-dihydropteridine + glycolaldehyde | cytosol | 4.1.2.25 | 857124.3.50_7.peg | -
dihydropteroate synthase | 2-Amino-4-hydroxy-6-hydroxymethyl-7,8-dihydropteridine + 4-Aminobenzoate -> Dihydropteroate + H2O | cytosol | 2.5.1.15 | (SMU76_RS09550 or WP_002268764.1) or WP_002261938.1 | -
2-amino-4-hydroxy-6-hydroxymethyldihydropteridine diphosphokinase | 2-Amino-4-hydroxy-6-hydroxymethyl-7,8-dihydropteridine + ATP -> 2-Amino-4-hydroxy-6-hydroxymethyl-7,8-dihydropteridine diphosphate + AMP + H+ | cytosol | 2.7.6.3 | 857124.3.51.peg | -
dihydropteroate synthase | 2-Amino-4-hydroxy-6-hydroxymethyl-7,8-dihydropteridine diphosphate + 4-Aminobenzoate -> Dihydropteroate + Diphosphate | cytosol | 2.5.1.15 | 857124.3.49.peg | -
Meso-diaminopimelate D-dehydrogenase | meso-2,6-Diaminoheptanedioate + H2O + NADP+ <-> H+ + L-2-Amino-6-oxopimelate + NADPH + Ammonium | cytosol | 1.4.1.16 | 857124.3.1305.peg | -
5-Formethyltetrahydrofolate Cyclo-Ligase | 5-formyltetrahydrofolate(2-) + ATP -> ADP + 5,10-Methenyltetrahydrofolate + phosphate | cytosol | 6.3.3.2 | (WP_002268013.1 or SMU76_RS08490) or WP_002263214.1 | -
GTP 7, 8-8, 9-Dihydrolase | GTP + H2O -> Formamidopyrimidine nucleoside triphosphate | cytosol | 3.5.4.16 | SMU76_RS09555 | -
Formamidopyrimidine Nucleoside Triphosphate 7, 8-8, 9-Dihydrolase | Formamidopyrimidine nucleoside triphosphate + H2O -> 2,5-Diaminopyrimidine nucleoside triphosphate + Formate + H+ | cytosol | 3.5.4.16 | SMU76_RS09555 | -
GTP 7, 8-8, 9-Dihydrolase | 2,5-Diaminopyrimidine nucleoside triphosphate -> 2,5-Diamino-6-(5-triphosphoryl-3,4-trihydroxy-2-oxopentyl)- amino-4-oxopyrimidine | cytosol | 3.5.4.16 | SMU76_RS09555 | -
2-Amino-4-Hydroxy-6- (Erythro-1, 2, 3-Trihydroxypropyl) Dihydropteridine Triphosphate 7, 8-8, 9-Dihydrolase | 7,8-dihydroneopterin 3-triphosphate(4-) + H2O -> 2,5-Diamino-6-(5-triphosphoryl-3,4-trihydroxy-2-oxopentyl)- amino-4-oxopyrimidine | cytosol | 3.5.4.16 | SMU76_RS09555 | -

Subsystem: Folate metabolism